Complete_Halomonas (EnuhBlaise/Halomonas-elongata-Genome-Scale-Model): Tyrosine, Tryptophan, and Phenylalanine Metabolism
Organism: an organism or community that the file does not name
19 reactions and 27 genes.
The model file names no subsystems; reactions are grouped by the subsystem or pathway that their identifiers have in BiGG, VMH, KEGG or MetaCyc, so a group may be only a fragment of its pathway.

1. 3-deoxy-D-arabino-heptulosonate 7-phosphate synthetase, EC 2.5.1.54
   D-Erythrose 4-phosphate + H2O + Phosphoenolpyruvate -> 2-Dehydro-3-deoxy-D-arabino-heptonate 7-phosphate + Phosphate  (cytosol)
   Genes: fig_6666666_879901_peg_1754 or fig_6666666_879901_peg_2431

2. 3-dehydroquinate synthase, EC 4.2.3.4
   2-Dehydro-3-deoxy-D-arabino-heptonate 7-phosphate -> 3-Dehydroquinate + Phosphate  (cytosol)
   Genes: fig_6666666_879901_peg_2461

3. 3-dehydroquinate dehydratase, irreversible, EC 4.2.1.10
   3-Dehydroquinate -> 3-Dehydroshikimate + H2O  (cytosol)
   Genes: fig_6666666_879901_peg_3292 or fig_6666666_879901_peg_414

4. Shikimate dehydrogenase, EC 1.1.1.282
   3-Dehydroshikimate + H+ + Nicotinamide adenine dinucleotide phosphate - reduced <-> Nicotinamide adenine dinucleotide phosphate + Shikimate  (cytosol)
   Genes: fig_6666666_879901_peg_1427 or fig_6666666_879901_peg_3293

5. Shikimate kinase, EC 2.7.1.71
   ATP + Shikimate -> ADP + H+ + Shikimate 5-phosphate  (cytosol)
   Genes: fig_6666666_879901_peg_2460

6. 3-phosphoshikimate 1-carboxyvinyltransferase, EC 2.5.1.19
   Phosphoenolpyruvate + Shikimate 5-phosphate <-> 5-O-(1-Carboxyvinyl)-3-phosphoshikimate + Phosphate  (cytosol)
   Genes: fig_6666666_879901_peg_285

7. Chorismate synthase, EC 4.2.3.5
   5-O-(1-Carboxyvinyl)-3-phosphoshikimate -> Chorismate + Phosphate  (cytosol)
   Genes: fig_6666666_879901_peg_499

8. Anthranilate synthase, EC 4.1.3.27
   Chorismate + L-Glutamine -> Anthranilate + L-Glutamate + H+ + Pyruvate  (cytosol)
   Genes: fig_6666666_879901_peg_2195 or fig_6666666_879901_peg_522 or (fig_6666666_879901_peg_521 and fig_6666666_879901_peg_522)

9. Anthranilate phosphoribosyltransferase, EC 2.4.2.18
   Anthranilate + 5-Phospho-alpha-D-ribose 1-diphosphate -> Diphosphate + N-(5-Phospho-D-ribosyl)anthranilate  (cytosol)
   Genes: fig_6666666_879901_peg_523

10. Phosphoribosylanthranilate isomerase (irreversible), EC 5.3.1.24
   N-(5-Phospho-D-ribosyl)anthranilate -> 1-(2-Carboxyphenylamino)-1-deoxy-D-ribulose 5-phosphate  (cytosol)
   Genes: fig_6666666_879901_peg_85

11. Indole-3-glycerol-phosphate synthase, EC 4.1.1.48
   1-(2-Carboxyphenylamino)-1-deoxy-D-ribulose 5-phosphate + H+ -> C'-(3-Indolyl)-glycerol 3-phosphate + CO2 + H2O  (cytosol)
   Genes: fig_6666666_879901_peg_524

12. Tryptophan synthase (indoleglycerol phosphate), EC 4.2.1.20
   C'-(3-Indolyl)-glycerol 3-phosphate + L-Serine -> Glyceraldehyde 3-phosphate + H2O + L-Tryptophan  (cytosol)
   Genes: fig_6666666_879901_peg_84 or (fig_6666666_879901_peg_4061 and fig_6666666_879901_peg_4062)

13. Tryptophan synthase (indoleglycerol phosphate), EC 4.2.1.20
   C'-(3-Indolyl)-glycerol 3-phosphate -> Glyceraldehyde 3-phosphate + Indole  (cytosol)
   Genes: fig_6666666_879901_peg_4061

14. Tryptophan synthase (indole), EC 4.2.1.20
   Indole + L-Serine -> H2O + L-Tryptophan  (cytosol)
   Genes: fig_6666666_879901_peg_4062

15. Phenylalanine transaminase, EC 2.6.1.9
   2-Oxoglutarate + L-Phenylalanine <-> L-Glutamate + Phenylpyruvate  (cytosol)
   Genes: fig_6666666_879901_peg_1319 or fig_6666666_879901_peg_1624 or fig_6666666_879901_peg_2661 or fig_6666666_879901_peg_3597 or fig_6666666_879901_peg_69 or fig_6666666_879901_peg_753 or fig_6666666_879901_peg_935

16. Tyrosine transaminase, EC 2.6.1.1, 2.6.1.5, 2.6.1.57
   2-Oxoglutarate + L-Tyrosine <-> 3-(4-Hydroxyphenyl)pyruvate + L-Glutamate  (cytosol)
   Genes: fig_6666666_879901_peg_1319 or fig_6666666_879901_peg_1624 or fig_6666666_879901_peg_2661 or fig_6666666_879901_peg_3597 or fig_6666666_879901_peg_69

17. Chorismate mutase, EC 5.4.99.5
   Chorismate -> Prephenate  (cytosol)
   Genes: fig_6666666_879901_peg_286

18. Prephenate dehydrogenase, EC 1.3.1.12
   Nicotinamide adenine dinucleotide + Prephenate -> 3-(4-Hydroxyphenyl)pyruvate + CO2 + Nicotinamide adenine dinucleotide - reduced  (cytosol)
   Genes: fig_6666666_879901_peg_285

19. Prephenate dehydratase, EC 4.2.1.91
   H+ + Prephenate -> CO2 + H2O + Phenylpyruvate  (cytosol)
   Genes: fig_6666666_879901_peg_286

Genes: fig_6666666_879901_peg_523, fig_6666666_879901_peg_2195, fig_6666666_879901_peg_522, fig_6666666_879901_peg_521, fig_6666666_879901_peg_286, fig_6666666_879901_peg_499, fig_6666666_879901_peg_1754, fig_6666666_879901_peg_2431, fig_6666666_879901_peg_2461, fig_6666666_879901_peg_3292, fig_6666666_879901_peg_414, fig_6666666_879901_peg_524, fig_6666666_879901_peg_1319, fig_6666666_879901_peg_1624, fig_6666666_879901_peg_2661, fig_6666666_879901_peg_3597, fig_6666666_879901_peg_69, fig_6666666_879901_peg_753, fig_6666666_879901_peg_935, fig_6666666_879901_peg_285, fig_6666666_879901_peg_85, fig_6666666_879901_peg_1427, fig_6666666_879901_peg_3293, fig_6666666_879901_peg_2460, fig_6666666_879901_peg_84, fig_6666666_879901_peg_4061, fig_6666666_879901_peg_4062